1496.3136.PATRIC.KEGGprot.bhi (csbl/cdifficile_diet_interactions): Aminobenzoate degradation
Organism: an organism or community that the file does not name
4 reactions and 8 genes.
The model file names no subsystems; reactions are grouped by the subsystem or pathway that their identifiers have in BiGG, VMH, KEGG or MetaCyc, so a group may be only a fragment of its pathway.
Gene identifiers with a prefix, such as fbt:D770_25305, appear to be sequence matches in KEGG and can belong to other species.

reaction | equation | compartment | EC | gene rule | PMID
Acylamide aminohydrolase | Benzamide + H2O → Benzoate + NH3 | cytosol | 3.5.1.4 | fbt:D770_25305 or vei:Veis_0353 or lagg:B0E33_10030 | -
Nitrile aminohydrolase | Cyanobenzene + 2 H2O ⇌ NH3 + Benzoate | cytosol | 3.5.5.1 | lrs:PX52LOC_04805 or cdf:CD630_28420 | -
3-hydroxy-5-oxohexanoyl-CoA:acetate CoA-transferase | 3-Hydroxy-5-oxohexanoate + Acetyl-CoA ⇌ 3-Hydroxy-5-oxohexanoyl-CoA + Acetate | cytosol | 2.8.3.-, 2.8.3.8 | cdf:CD630_26780 or cdc:CD196_2518 | -
4-Hydroxybenzoate Carboxy-Lyase (Phenol-Forming) | 4-Hydroxybenzoate + H+ → Phenol + CO2 | cytosol | 4.1.1.61 | din:Selin_2041 | -